One subsystem of Lactobacillus helveticus DSM 20075 (Tjmoutinho/Lactobacillus), a genome-scale metabolic model of Lactobacillus helveticus DSM 20075 = CGMCC 1.1877: 3 reactions and 2 genes.
The model file names no subsystems; reactions are grouped by the subsystem or pathway that their identifiers have in BiGG, VMH, KEGG or MetaCyc, so a group may be only a fragment of its pathway.

1. trans-3-Chloro-2-propene-1-ol:NAD+ oxidoreductase, EC 1.1.1.1
   NAD + trans-3-Chloro-2-propene-1-ol <=> NADH + H+ + 3-Chloroallyl aldehyde  (cytosol)
   Genes: 585520_._4_._peg_._1158

2. cis-3-Chloro-2-propene-1-ol:NAD+ oxidoreductase, EC 1.1.1.1
   NAD + cis-3-Chloro-2-propene-1-ol <=> NADH + H+ + cis-3-Chloroallyl aldehyde  (cytosol)
   Genes: 585520_._4_._peg_._1158

3. dichloromethane chloride-lyase (adding H2O; chloride-hydrolysing; formaldehyde-forming), EC 4.5.1.3
   H2O + Dichloromethane <=> Formaldehyde + 2 H+ + 2 Cl-  (cytosol)
   Genes: 585520_._4_._peg_._1777

Genes: 585520_._4_._peg_._1158, 585520_._4_._peg_._1777

Subsystem: Chloroalkane and chloroalkene degradation